Generated by homology with MetaCyc database (JunGeng/Microbiota-D3): UDP-N-acetylmuramoyl-pentapeptide biosynthesis I (meso-diaminopimelate containing)
Organism: Alistipes putredinis DSM 17216
6 reactions and 6 genes.

1. glutamate racemase (GLUTRACE-RXN), EC 5.1.1.3
   L-glutamate ⇌ D-glutamate  (system)
   Genes: murI [WP_004329100.1]
   Rhea 12816; KEGG R00260

2. UDP-N-acetylmuramoylalanine--D-glutamate ligase;UDP-N-acetylmuramoyl-L-alaninemdashD-glutamate ligase (UDP-NACMURALA-GLU-LIG-RXN), EC 6.3.2.9
   ATP + UDP-N-acetyl-alpha-D-muramoyl-L-alanine + D-glutamate → ADP + H+ + phosphate + UDP-N-acetyl-alpha-D-muramoyl-L-alanyl-D-glutamate  (system)
   Genes: murD [WP_004329939.1]
   Rhea 16430; KEGG R02783

3. D-alanine-D-alanine ligase;D-alaninemdashD-alanine ligase;D-alanine--D-alanine ligase;D-alanine:D-alanine ligase (DALADALALIG-RXN), EC 6.3.2.4
   ATP + 2 D-alanine → ADP + D-alanyl-D-alanine + H+ + phosphate  (system)
   Genes: ALIPUT_RS07350 [WP_004329212.1]
   Rhea 11224; KEGG R01150

4. UDP-N-acetylglucosamine 1-carboxyvinyltransferase;UDP-N-acetylglucosamine enolpyruvyl transferase (UDPNACETYLGLUCOSAMENOLPYRTRANS-RXN), EC 2.5.1.7
   phosphoenolpyruvate + UDP-N-acetyl-alpha-D-glucosamine → phosphate + UDP-N-acetyl-alpha-D-glucosamine-enolpyruvate  (system)
   Genes: murA [WP_004328297.1]
   Rhea 18682; KEGG R00660

5. UDP-N-acetylenolpyruvylglucosamine reductase;UDP-N-acetylenolpyruvoylglucosamine reductase (UDPNACETYLMURAMATEDEHYDROG-RXN), EC 1.3.1.98
   NADPH + H+ + UDP-N-acetyl-alpha-D-glucosamine-enolpyruvate → NADP+ + UDP-N-acetyl-alpha-D-muramate  (system)
   Genes: murB [WP_004328808.1]
   Rhea 12250; KEGG R03192

6. UDP-N-acetylmuramatemdashL-alanine ligase;UDP-N-acetylmuramate--L-alanine ligase;UDP-N-acetylmuramoyl--L-alanine ligase (UDP-NACMUR-ALA-LIG-RXN), EC 6.3.2.8
   ATP + L-alanine + UDP-N-acetyl-alpha-D-muramate → ADP + UDP-N-acetyl-alpha-D-muramoyl-L-alanine + H+ + phosphate  (system)
   Genes: murC [WP_004329374.1]
   Rhea 23373; KEGG R03193

Genes: murI, ALIPUT_RS07350, murB, murA, murD, murC